Generated by homology with MetaCyc database (JunGeng/Microbiota-D3): L-arginine degradation IV (arginine decarboxylase/agmatine deiminase pathway)
Organism: Bacteroides thetaiotaomicron
3 reactions and 3 genes.

reaction | equation | compartment | EC | gene rule | PMID
arginine decarboxylase;arginine decarboxylase, degradative;pyruvoyl-dependent arginine decarboxylase;arginine decarboxylase, biosynthetic | L-arginine + H+ <=> agmatine + CO2 | system | 4.1.1.19 | NP_812306.1 | -
agmatine deaminase;agmatine iminohydrolase;agmatine deiminase | agmatine + H2O => ammonium + N-carbamoylputrescine | system | 3.5.3.12 | NP_809789.1 | -
N-carbamoylputrescine amidohydrolase;N-carbamolyputrescine amidohydrolase | N-carbamoylputrescine + 2 H+ + H2O => ammonium + CO2 + putrescine | system | 3.5.1.53 | NP_809788.1 | -